One subsystem of AGORA2 Escherichia coli EPEC C342 62, a genome-scale metabolic model of Escherichia coli EPEC C342 62, version 2.01: 34 reactions and 39 genes.

- 3-hydroxycinnamic acid + H+ + NADH + O2 → 2,3-dihydroxicinnamic acid + H2O + NAD+ in the cytosol. 3-hydroxycinnamate hydroxylase (EC 1.14.13.-), encoded by BE74_RS21015. MetaNetX MNXR156.
- 2,3-dihydroxicinnamic acid + O2 → H+ + 2-hydroxy-6-ketononatrienedioate in the cytosol. 2,3-dihydroxycinnamate 1,2-dioxygenase (EC 1.13.11.16), encoded by BE74_RS21010. MetaNetX MNXR1547.
- H2O + 2-hydroxy-6-ketononatrienedioate → Fumarate + H+ + 2-Oxopent-4-enoate in the cytosol. 2-hydroxy-6-ketononotrienedioate hydrolase (EC 3.7.1.14), encoded by BE74_RS21005. MetaNetX MNXR79300.
- H2O + 2-Oxopent-4-enoate → 4-Hydroxy-2-oxopentanoate in the cytosol. 2-oxopent-4-enoate hydratase (EC 4.2.1.80), encoded by BE74_RS21000 or WP_000160720.1. MetaNetX MNXR69594.
- 4-Hydroxy-2-oxopentanoate → Acetaldehyde + Pyruvate in the cytosol. 4-hydroxy-2-oxopentanoate aldolase (EC 4.1.3.39), encoded by (BE74_RS20990 or WP_001013499.1) or (WP_001013499.1 or BE74_RS20990). MetaNetX MNXR2997.
- 3-(3-hydroxy-phenyl)propionate + H+ + NADH + O2 → 3-(2,3-Dihydroxyphenyl)propanoate + H2O + NAD+ in the cytosol. 3-(3-hydroxy-phenyl)propionate hydroxylase (EC 1.14.13.-), encoded by BE74_RS21015. MetaNetX MNXR162.
- 3-(2,3-Dihydroxyphenyl)propanoate + O2 → H+ + 2-Hydroxy-6-oxonona-2,4-diene-1,9-dioate in the cytosol. 2,3-dihydroxypheylpropionate 1,2-dioxygenase (EC 1.13.11.16), encoded by BE74_RS21010. MetaNetX MNXR75896.
- H2O + 2-Hydroxy-6-oxonona-2,4-diene-1,9-dioate → H+ + 2-Oxopent-4-enoate + Succinate in the cytosol. 2-hydroxy-6-ketonona-2,4-dienedioic acid hydrolase (EC 3.7.1.-), encoded by BE74_RS21005. MetaNetX MNXR71753.
- trans-Cinnamate + H+ + NADH + O2 → cis-3-(3-carboxyethenyl)-3,5-cyclohexadiene-1,2-diol + NAD+ in the cytosol. Cinnamate dioxygenase (EC 1.14.12.19, 1.14.12.-), encoded by BE74_RS09765 or BE74_RS09760. MetaNetX MNXR1169.
- cis-3-(3-carboxyethenyl)-3,5-cyclohexadiene-1,2-diol + NAD+ → 2,3-dihydroxicinnamic acid + H+ + NADH in the cytosol. 2,3-dihydroxycinnamate dehydrogenase (EC 1.3.1.87), encoded by BE74_RS09750. MetaNetX MNXR1546.
- D-Erythrose 4-phosphate + H2O + Phosphoenolpyruvate → 2-Dehydro-3-deoxy-D-arabino-heptonate 7-phosphate + phosphate in the cytosol. 3-deoxy-D-arabino-heptulosonate 7-phosphate synthetase (EC 4.1.2.15), encoded by (BE74_RS18965 or BE74_RS09295 or BE74_RS13710) and unknown genes. MetaNetX MNXR1486.
- 2-Dehydro-3-deoxy-D-arabino-heptonate 7-phosphate → 3-Dehydroquinate + phosphate in the cytosol. 3-dehydroquinate synthase (EC 4.2.3.4), encoded by BE74_RS04730 or WP_000439850.1. MetaNetX MNXR1594.
- 3-Dehydroquinate → 3-Dehydroshikimate + H2O in the cytosol. 3-dehydroquinate dehydratase, irreversible (EC 4.2.1.10), encoded by BE74_RS13770. MetaNetX MNXR55233.
- 3-Dehydroshikimate + H+ + NADPH ⇌ NADP+ + Shikimate in the cytosol. shikimate dehydrogenase (EC 1.1.1.25), encoded by BE74_RS05175 or BE74_RS13775 or WP_000451238.1 or WP_000383460.1. MetaNetX MNXR55917.
- NAD+ + Shikimate ⇌ 3-Dehydroshikimate + H+ + NADH in the cytosol. shikimate:NAD+ 3-oxidoreductase, encoded by WP_000383460.1.
- ATP + Shikimate → ADP + H+ + Shikimate 5-phosphate in the cytosol. shikimate kinase (EC 2.7.1.71), encoded by 766166.3.4267_1.peg. MetaNetX MNXR4842.
- Phosphoenolpyruvate + Shikimate 5-phosphate ⇌ 5-O-(1-Carboxyvinyl)-3-phosphoshikimate + phosphate in the cytosol. 3-phosphoshikimate 1-carboxyvinyltransferase (EC 2.5.1.19), encoded by 766166.3.1227_6.peg. MetaNetX MNXR4464.
- 5-O-(1-Carboxyvinyl)-3-phosphoshikimate → chorismate + phosphate in the cytosol. chorismate synthase (EC 4.2.3.5), encoded by 766166.3.2896_9.peg. MetaNetX MNXR1160.
- chorismate → Prephenate in the cytosol. chorismate mutase (EC 5.4.99.5), encoded by 766166.3.3211_10_13.peg or 766166.3.3212_10_23.peg or 766166.3.662_10.peg. MetaNetX MNXR1159.
- L-Arogenate + 2-Oxoglutarate ⇌ L-glutamate + Prephenate in the cytosol. L-arogenate aminotransferase, encoded by WP_001297164.1 or BE74_RS06155.
- 2-Oxoglutarate + L-phenylalanine ⇌ L-glutamate + keto-phenylpyruvate in the cytosol. Phenylalanine Transaminase (EC 2.6.1.1, 2.6.1.42, 2.6.1.5, 2.6.1.57, 2.6.1.58, 2.6.1.9), encoded by 766166.3.1250_21.peg or 766166.3.1958_21.peg or 766166.3.2565_20.peg or 766166.3.4980_16.peg. Rhea 25155; KEGG R00694; MetaNetX MNXR102631.
- O2 + keto-phenylpyruvate → 2-Hydroxyphenylacetate + CO2 in the cytosol. Phenylpyruvate:Oxygen Oxidoreductase (Hydroxylating, Decarboxylating) (EC 1.13.11.27), encoded by BE74_RS00465 or BE74_RS00465. Rhea 31110; KEGG R01372; MetaNetX MNXR103126.
- L-Arogenate + Oxaloacetate ⇌ L-aspartate + Prephenate in the cytosol. L-arogenate:2-oxoglutarate aminotransferase (EC 2.6.1.57), encoded by 766166.3.1250_21.peg or 766166.3.1958_21.peg or 766166.3.2565_20.peg or 766166.3.4980_16.peg. MetaNetX MNXR8691.
- H+ + Prephenate → CO2 + H2O + keto-phenylpyruvate in the cytosol. prephenate dehydratase (EC 4.2.1.51), encoded by 766166.3.3211_10_13.peg. MetaNetX MNXR4404.
- NADP+ + Quinate ⇌ 3-Dehydroquinate + H+ + NADPH in the cytosol. L-quinate:NADP+ 3-oxidoreductase, encoded by WP_000383460.1.
- NAD+ + Quinate ⇌ 3-Dehydroquinate + H+ + NADH in the cytosol. Quinate:NAD+ 5-oxidoreductase, encoded by WP_000383460.1.
- H+ + Melilotate + NADH + O2 → 3-(2,3-Dihydroxyphenyl)propanoate + H2O + NAD+ in the cytosol. Melilotate 3-monooxygenase (EC 1.14.13.4), encoded by BE74_RS21015. MetaNetX MNXR7422.
- H+ + L-phenylalanine → CO2 + 2-phenylethanamine in the cytosol. L-Phenylalanine Carboxy-Lyase (EC 4.1.1.28, 4.1.1.53), encoded by BE74_RS01850 or WP_001005579.1. Rhea 19720; KEGG R00699; MetaNetX MNXR102650.
- H+ + NADH + O2 + Phenylpropanoate → cis-3-(3-carboxyethyl)-3,5-cyclohexadiene-1,2-diol + NAD+ in the cytosol. Phenylpropanoate Dioxygenase (EC 1.14.12.19), encoded by BE74_RS09765 or BE74_RS09760 or (BE74_RS09745 and BE74_RS09755). MetaNetX MNXR4410.
- cis-3-(3-carboxyethyl)-3,5-cyclohexadiene-1,2-diol + NAD+ → 3-(2,3-Dihydroxyphenyl)propanoate + H+ + NADH in the cytosol. 2,3-dihydroxyphenylpropionate dehydrogenase (EC 1.3.1.87), encoded by BE74_RS09750. MetaNetX MNXR1582.
- H2O + NAD+ + phenylacetaldehyde → 2 H+ + NADH + phenylacetate in the cytosol. Phenylacetaldehyde:NAD+ Oxidoreductase Phenylalanine Metabolism Styrene Degradation (EC 1.2.1.5), encoded by BE74_RS15070. MetaNetX MNXR652.
- ATP + CoA + phenylacetate → AMP + phenylacetyl-CoA(4-) + Diphosphate in the cytosol. Phenylacetate Coenzyme A Ligase (EC 6.2.1.30), encoded by BE74_RS15010. Rhea 20959; KEGG R02539; MetaNetX MNXR102315.
- H2O + O2 + phenylacetyl-CoA(4-) → cis-dihydrodiol derivative of phenylacetyl-CoA in the cytosol. predicted multicomponent oxygenase/reductase subunit for phenylacetic acid degradation (EC 1.14.13.149), no gene assigned.
- CoA + cis-dihydrodiol derivative of phenylacetyl-CoA + H2O → Acetyl-CoA + 3-hydroxyadipyl-CoA in the cytosol. Beta-ketoadipyl-CoA thiolase (EC 2.3.1.16), no gene assigned.

Subsystem: Phenylalanine metabolism